One subsystem of AGORA2 Escherichia coli MP021017 12, a genome-scale metabolic model of Escherichia coli MP021017 12, version 2.01: 13 reactions and 14 genes.

1. adenylsuccinate lyase, EC 4.3.2.2
   N6-(1,2-Dicarboxyethyl)-AMP <=> AMP + Fumarate  (cytosol)
   Genes: (WP_001684831.1 or ECMP02101712_RS17695) or (WP_001684831.1 or ECMP02101712_RS17695)

2. adenylosuccinate lyase, EC 4.3.2.2
   (S)-2-[5-Amino-1-(5-phospho-D-ribosyl)imidazole-4-carboxamido]succinate <=> 5-Amino-1-(5-Phospho-D-ribosyl)imidazole-4-carboxamide + Fumarate  (cytosol)
   Genes: (WP_001684831.1 or ECMP02101712_RS17695) or (ECMP02101712_RS17695 or WP_001684831.1)

3. Phosphoribosylaminoimidazolecarboxamide Formyltransferase, EC 2.1.2.3
   10-Formyltetrahydrofolate + 5-Amino-1-(5-Phospho-D-ribosyl)imidazole-4-carboxamide <=> 5-Formamido-1-(5-phospho-D-ribosyl)imidazole-4-carboxamide + 5,6,7,8-Tetrahydrofolate  (cytosol)
   Genes: 1116111.3.4077_12.peg

4. IMP Cyclohydrolase, EC 2.1.2.3, 3.5.4.10
   H2O + IMP <=> 5-Formamido-1-(5-phospho-D-ribosyl)imidazole-4-carboxamide  (cytosol)
   Genes: 1116111.3.4077_12.peg

5. Glutamine Phosphoribosyldiphosphate Amidotransferase, EC 2.4.2.14
   L-glutamine + H2O + 5-Phospho-alpha-D-ribose 1-diphosphate => L-glutamate + Diphosphate + 5-Phospho-beta-D-ribosylamine  (cytosol)
   Genes: 1116111.3.2292.peg

6. phosphoribosylglycinamide synthetase, EC 6.3.4.13
   ATP + Glycine + 5-Phospho-beta-D-ribosylamine => ADP + N1-(5-Phospho-D-ribosyl)glycinamide + H+ + phosphate  (cytosol)
   Genes: 1116111.3.4076.peg

7. phosphoribosylglycinamide formyltransferase, irreversible, EC 2.1.2.2
   10-Formyltetrahydrofolate + N1-(5-Phospho-D-ribosyl)glycinamide => N2-Formyl-N1-(5-phospho-D-ribosyl)glycinamide + H+ + 5,6,7,8-Tetrahydrofolate  (cytosol)
   Genes: 1116111.3.1858_4.peg or 1116111.3.2448_3.peg

8. Phosphoribosylformylglycinamidine Synthase, EC 6.3.5.3
   ATP + N2-Formyl-N1-(5-phospho-D-ribosyl)glycinamide + L-glutamine + H2O => ADP + 2-(Formamido)-N1-(5-phospho-D-ribosyl)acetamidine + L-glutamate + H+ + phosphate  (cytosol)
   Genes: 1116111.3.2536_5_6.peg or 1116111.3.2536_5_6.peg

9. phosphoribosylaminoimidazole synthase, EC 6.3.3.1
   ATP + 2-(Formamido)-N1-(5-phospho-D-ribosyl)acetamidine => ADP + 5-amino-1-(5-phospho-D-ribosyl)imidazole + 2 H+ + phosphate  (cytosol)
   Genes: 1116111.3.2447_8.peg

10. Phosphoribosylaminoimidazole carboxylase, EC 4.1.1.21
   5-amino-1-(5-phospho-D-ribosyl)imidazole + ATP + Bicarbonate => 5-amino-1-(5-phospho-D-ribosyl)imidazole-4-carboxylate + ADP + H+ + phosphate  (cytosol)
   Genes: 1116111.3.4785_9.peg

11. phosphoribosylaminoimidazolesuccinocarboxamide synthase, EC 6.3.2.6
   5-amino-1-(5-phospho-D-ribosyl)imidazole-4-carboxylate + L-aspartate + ATP => (S)-2-[5-Amino-1-(5-phospho-D-ribosyl)imidazole-4-carboxamido]succinate + ADP + H+ + phosphate  (cytosol)
   Genes: 1116111.3.2420_10.peg

12. GAR transformylase-T, EC 2.1.2.-
   ATP + Formate + N1-(5-Phospho-D-ribosyl)glycinamide => ADP + N2-Formyl-N1-(5-phospho-D-ribosyl)glycinamide + H+ + phosphate  (cytosol)
   Genes: ECMP02101712_RS14055 or WP_000173449.1

13. Insosine Kinase, EC 2.7.1.73
   ATP + Inosine => ADP + H+ + IMP  (cytosol)
   Genes: ECMP02101712_RS20860

Subsystem: Purine synthesis